GCF_002221705.2 (pascalaldo/bigg_models_data): ATP-driven transport
Organism: an organism or community that the file does not name
13 reactions and 21 genes.
The model file names no subsystems; reactions are grouped by the subsystem or pathway that their identifiers have in BiGG, VMH, KEGG or MetaCyc, so a group may be only a fragment of its pathway.

1. L-arginine transport via ABC system, EC 3.6.3.21
   L-Arginine [extracellular space] + ATP [cytosol] + H2O [cytosol] → ADP [cytosol] + L-Arginine [cytosol] + H+ [cytosol] + Phosphate [cytosol]
   Genes: CLOINNGCF_002221705_01505 or CLOINNGCF_002221705_07305 or CLOINNGCF_002221705_19345 or CLOINNGCF_002221705_19350 or (CLOINNGCF_002221705_02285 and CLOINNGCF_002221705_02290 and CLOINNGCF_002221705_02295)

2. L-asparagine transport via ABC system
   L-Asparagine [extracellular space] + ATP [cytosol] + H2O [cytosol] → ADP [cytosol] + L-Asparagine [cytosol] + H+ [cytosol] + Phosphate [cytosol]
   Genes: CLOINNGCF_002221705_01505 or CLOINNGCF_002221705_07305 or CLOINNGCF_002221705_19345 or CLOINNGCF_002221705_19350

3. Glycine transport via ABC system
   ATP [cytosol] + Glycine [extracellular space] + H2O [cytosol] → ADP [cytosol] + Glycine [cytosol] + H+ [cytosol] + Phosphate [cytosol]
   Genes: CLOINNGCF_002221705_01505 or CLOINNGCF_002221705_07305 or CLOINNGCF_002221705_19345 or CLOINNGCF_002221705_19350

4. L-lysine transport via ABC system, EC 3.6.3.21
   ATP [cytosol] + H2O [cytosol] + L-Lysine [extracellular space] → ADP [cytosol] + H+ [cytosol] + L-Lysine [cytosol] + Phosphate [cytosol]
   Genes: CLOINNGCF_002221705_01505 or CLOINNGCF_002221705_07305 or CLOINNGCF_002221705_19345 or CLOINNGCF_002221705_19350

5. NAabc
   ATP [cytosol] + H2O [cytosol] + Sodium [extracellular space] → ADP [cytosol] + H+ [cytosol] + Sodium [cytosol] + Phosphate [cytosol]
   Genes: CLOINNGCF_002221705_02070 or CLOINNGCF_002221705_03245

6. NO3abc
   ATP [cytosol] + H2O [cytosol] + Nitrate [extracellular space] → ADP [cytosol] + H+ [cytosol] + Nitrate [cytosol] + Phosphate [cytosol]
   Genes: CLOINNGCF_002221705_01335 or CLOINNGCF_002221705_02460 or (CLOINNGCF_002221705_12155 and CLOINNGCF_002221705_12160 and CLOINNGCF_002221705_12165)

7. PHEabc
   ATP [cytosol] + H2O [cytosol] + L-Phenylalanine [extracellular space] → ADP [cytosol] + H+ [cytosol] + L-Phenylalanine [cytosol] + Phosphate [cytosol]
   Genes: CLOINNGCF_002221705_01505 or CLOINNGCF_002221705_07305 or CLOINNGCF_002221705_19345 or CLOINNGCF_002221705_19350

8. PPATabc
   ATP [cytosol] + H2O [cytosol] + Phosphonate [extracellular space] → ADP [cytosol] + H+ [cytosol] + Phosphate [cytosol] + Phosphonate [cytosol]
   Genes: CLOINNGCF_002221705_22160 or CLOINNGCF_002221705_22175

9. Raffinose transport via ABC system (import)
   ATP [cytosol] + H2O [cytosol] + Raffinose [extracellular space] → ADP [cytosol] + H+ [cytosol] + Phosphate [cytosol] + Raffinose [cytosol]

10. L-serine transport via ABC system
   ATP [cytosol] + H2O [cytosol] + L-Serine [extracellular space] → ADP [cytosol] + H+ [cytosol] + Phosphate [cytosol] + L-Serine [cytosol]
   Genes: CLOINNGCF_002221705_01505 or CLOINNGCF_002221705_07305 or CLOINNGCF_002221705_19345 or CLOINNGCF_002221705_19350

11. L-threonine transport via ABC system
   ATP [cytosol] + H2O [cytosol] + L-Threonine [extracellular space] → ADP [cytosol] + H+ [cytosol] + Phosphate [cytosol] + L-Threonine [cytosol]
   Genes: CLOINNGCF_002221705_01505 or CLOINNGCF_002221705_07305 or CLOINNGCF_002221705_19345 or CLOINNGCF_002221705_19350 or (CLOINNGCF_002221705_12510 and CLOINNGCF_002221705_12515 and CLOINNGCF_002221705_12520 and CLOINNGCF_002221705_12525 and CLOINNGCF_002221705_12530)

12. TRPabc
   ATP [cytosol] + H2O [cytosol] + L-Tryptophan [extracellular space] → ADP [cytosol] + H+ [cytosol] + Phosphate [cytosol] + L-Tryptophan [cytosol]
   Genes: CLOINNGCF_002221705_01505 or CLOINNGCF_002221705_07305 or CLOINNGCF_002221705_19345 or CLOINNGCF_002221705_19350

13. TYRabc
   ATP [cytosol] + H2O [cytosol] + L-Tyrosine [extracellular space] → ADP [cytosol] + H+ [cytosol] + Phosphate [cytosol] + L-Tyrosine [cytosol]
   Genes: CLOINNGCF_002221705_01505 or CLOINNGCF_002221705_07305 or CLOINNGCF_002221705_19345 or CLOINNGCF_002221705_19350

Genes: CLOINNGCF_002221705_01505, CLOINNGCF_002221705_07305, CLOINNGCF_002221705_19345, CLOINNGCF_002221705_19350, CLOINNGCF_002221705_02285, CLOINNGCF_002221705_02290, CLOINNGCF_002221705_02295, CLOINNGCF_002221705_02070, CLOINNGCF_002221705_03245, CLOINNGCF_002221705_01335, CLOINNGCF_002221705_02460, CLOINNGCF_002221705_12155, CLOINNGCF_002221705_12160, CLOINNGCF_002221705_12165, CLOINNGCF_002221705_22160, CLOINNGCF_002221705_22175, CLOINNGCF_002221705_12510, CLOINNGCF_002221705_12515, CLOINNGCF_002221705_12520, CLOINNGCF_002221705_12525, CLOINNGCF_002221705_12530